Pentose phosphate pathway in Achromobacter xylosoxidans
Subsystem of Achromobacter xylosoxidans GCA_001051055.1 (cristalzucsd/Achromobacter_xylosoxidans), a genome-scale metabolic model of Achromobacter xylosoxidans. It holds 11 reactions and 11 genes.
The model file names no subsystems; reactions are grouped by the subsystem or pathway that their identifiers have in BiGG, VMH, KEGG or MetaCyc, so a group may be only a fragment of its pathway.

1. Sedoheptulose 1,7-bisphosphate D-glyceraldehyde-3-phosphate-lyase (FBA3), EC 4.1.2.13
   Sedoheptulose 1,7-bisphosphate <-> Dihydroxyacetone phosphate + D-Erythrose 4-phosphate  (cytoplasm)
   Genes: G_AKP91582__46__1 [AKP91582.1]

2. Transaldolase (TALA), EC 2.2.1.2
   Glyceraldehyde 3-phosphate + Sedoheptulose 7-phosphate <-> D-Erythrose 4-phosphate + D-Fructose 6-phosphate  (cytoplasm)
   Genes: G_AKP91510__46__1 [AKP91510.1] or G_AKP91510__46__1 [AKP91510.1]

3. Transketolase (TKT2), EC 2.2.1.1
   D-Xylulose 5-phosphate + D-Erythrose 4-phosphate <-> Glyceraldehyde 3-phosphate + D-Fructose 6-phosphate  (cytoplasm)
   Genes: (G_AKP89734__46__1 [AKP89734.1] and G_AKP89733__46__1 [AKP89733.1]) or G_AKP91632__46__1 [AKP91632.1]

4. Transketolase (TKT1), EC 2.2.1.1
   Alpha-D-Ribose 5-phosphate + D-Xylulose 5-phosphate <-> Glyceraldehyde 3-phosphate + Sedoheptulose 7-phosphate  (cytoplasm)
   Genes: G_AKP91632__46__1 [AKP91632.1] or G_AKP89733__46__1 [AKP89733.1] or G_AKP91632__46__1 [AKP91632.1]

5. Ribose-5-phosphate isomerase (RPI), EC 5.3.1.6
   Alpha-D-Ribose 5-phosphate <-> D-Ribulose 5-phosphate  (cytoplasm)
   Genes: G_AKP89304__46__1 [AKP89304.1]

6. Ribulose 5-phosphate 3-epimerase (RPE), EC 5.1.3.1
   D-Ribulose 5-phosphate <-> D-Xylulose 5-phosphate  (cytoplasm)
   Genes: G_AKP87894__46__1 [AKP87894.1]

7. Glucose 6-phosphate dehydrogenase (G6PDH2r), EC 1.1.1.363, 1.1.1.49
   NADP+ + D-Glucose 6-phosphate <-> H+ + 6-phospho-D-glucono-1,5-lactone + NADPH  (cytoplasm)
   Genes: G_AKP91428__46__1 [AKP91428.1]

8. 6-phosphogluconolactonase (PGL), EC 3.1.1.31
   H2O + 6-phospho-D-glucono-1,5-lactone -> H+ + 6-Phospho-D-gluconate  (cytoplasm)
   Genes: G_AKP89374__46__1 [AKP89374.1]

9. 6-phosphogluconate dehydratase (EDD), EC 4.2.1.12
   6-Phospho-D-gluconate -> H2O + 2-Dehydro-3-deoxy-D-gluconate 6-phosphate  (cytoplasm)
   Genes: G_AKP88319__46__1 [AKP88319.1]

10. 2-dehydro-3-deoxy-phosphogluconate aldolase (EDA), EC 4.1.2.14, 4.1.2.55
   2-Dehydro-3-deoxy-D-gluconate 6-phosphate -> Glyceraldehyde 3-phosphate + Pyruvate  (cytoplasm)
   Genes: G_AKP88477__46__1 [AKP88477.1]

11. Phosphogluconate dehydrogenase (GND), EC 1.1.1.44, 1.1.1.351
   6-Phospho-D-gluconate + NADP+ -> D-Ribulose 5-phosphate + NADPH + CO2  (cytoplasm)